Model Exported from COBRA Toolbox (pwendering/COMMIT): Reactions with no subsystem (part 4 of 8)
Organism: an organism or community that the file does not name
1716 reactions and 883 genes.

613. MNXR100328_c
   (R)-Glycerate + ATP -> H+ + 3-Phospho-D-glycerate + ADP  (cytosol)
   Genes: Soil764|Soil764.peg.3209 or Soil764|Soil764.peg.3228 or Soil764|Soil764.peg.3299

614. MNXR102527_c
   3-Phospho-D-glycerate + NAD+ -> H+ + NADH + 3-Phosphohydroxypyruvate  (cytosol)
   Genes: Soil764|Soil764.peg.1669 or Soil764|Soil764.peg.2396 or Soil764|Soil764.peg.2652 or Soil764|Soil764.peg.3382

615. MNXR103225_c
   3-Phosphohydroxypyruvate + L-Glutamate -> 2-Oxoglutarate + O-Phospho-L-serine  (cytosol)
   Genes: Soil764|Soil764.peg.3442

616. MNXR100086_c
   H2O + NADP+ + L-Glutamate <-> H+ + Ammonium + 2-Oxoglutarate + NADPH  (cytosol)
   Genes: Soil764|Soil764.peg.3396

617. MNXR100291_c
   H+ + 2-Oxoglutarate + L-Glutamine + NADPH -> NADP+ + 2 L-Glutamate  (cytosol)
   Genes: Soil764|Soil764.peg.924 and Soil764|Soil764.peg.925

618. MNXR100024_c
   Ammonium + ATP + L-Glutamate -> H+ + L-Glutamine + ADP + Phosphate  (cytosol)
   Genes: Soil764|Soil764.peg.3685 or (Soil764|Soil764.peg.3685 and Soil764|Soil764.peg.3688 and Soil764|Soil764.peg.3857)

619. MNXR95843_c
   Chorismate + L-Glutamine -> H+ + Anthranilate + Pyruvate + L-Glutamate  (cytosol)
   Genes: Soil764|Soil764.peg.3855 or Soil764|Soil764.peg.917

620. MNXR95842_c
   Anthranilate + 5-Phospho-alpha-D-ribose 1-diphosphate <-> Diphosphate + N-(5-Phospho-D-ribosyl)anthranilate  (cytosol)
   Genes: Soil764|Soil764.peg.2244

621. MNXR103156_c
   N-(5-Phospho-D-ribosyl)anthranilate -> 1-(2-Carboxyphenylamino)-1-deoxy-D-ribulose 5-phosphate  (cytosol)
   Genes: Soil764|Soil764.peg.2740 or Soil764|Soil764.peg.3340

622. MNXR100814_c
   H+ + 1-(2-Carboxyphenylamino)-1-deoxy-D-ribulose 5-phosphate -> CO2 + H2O + C'-(3-Indolyl)-glycerol 3-phosphate  (cytosol)
   Genes: Soil764|Soil764.peg.920

623. MNXR104343_c
   L-Serine + C'-(3-Indolyl)-glycerol 3-phosphate -> H2O + Glyceraldehyde 3-phosphate + L-Tryptophan  (cytosol)
   Genes: Soil764|Soil764.peg.921 and Soil764|Soil764.peg.922

624. MNXR99459_c
   D-Fructose 1,6-bisphosphate <-> Glyceraldehyde 3-phosphate + Dihydroxyacetone phosphate  (cytosol)
   Genes: Soil764|Soil764.peg.2345 or Soil764|Soil764.peg.3542

625. MNXR100040_c
   Glyceraldehyde 3-phosphate + NAD+ + Phosphate <-> H+ + NADH + 3-Phospho-D-glyceroyl phosphate  (cytosol)
   Genes: Soil764|Soil764.peg.1039 or Soil764|Soil764.peg.1968

626. MNXR102538_c
   3-Phospho-D-glycerate + ATP <-> 3-Phospho-D-glyceroyl phosphate + ADP  (cytosol)
   Genes: Soil764|Soil764.peg.1040 or Soil764|Soil764.peg.3477

627. MNXR141087_c
   3 Phosphoglycerate + ATP <-> 3-Phospho-D-glyceroyl phosphate + ADP  (cytosol)
   Genes: Soil764|Soil764.peg.1040

628. MNXR141892_c
   H2O + 3-Phospho-D-glyceroyl phosphate -> H+ + 3 Phosphoglycerate + Phosphate  (cytosol)
   Genes: Soil764|Soil764.peg.3830

629. MNXR141891_c
   ATP + Glycerate <-> H+ + 3 Phosphoglycerate + ADP  (cytosol)
   Genes: Soil764|Soil764.peg.3228 or Soil764|Soil764.peg.3209 or Soil764|Soil764.peg.3299

630. MNXR133115_c
   D-Glycerate 2-phosphate <-> 3 Phosphoglycerate  (cytosol)
   Genes: Soil764|Soil764.peg.1799 or Soil764|Soil764.peg.3260 or Soil764|Soil764.peg.3122 or Soil764|Soil764.peg.2071

631. MNXR132639_c
   3 Phosphoglycerate + NAD+ <-> H+ + NADH + 3-Phosphohydroxypyruvate  (cytosol)
   Genes: Soil764|Soil764.peg.2652 or Soil764|Soil764.peg.2657 or Soil764|Soil764.peg.1669 or Soil764|Soil764.peg.2396 or Soil764|Soil764.peg.3382 or Soil764|Soil764.peg.3793

632. MNXR100041_c
   H+ + 3-Phospho-D-glyceroyl phosphate + NADPH -> NADP+ + Glyceraldehyde 3-phosphate + Phosphate  (cytosol)
   Genes: Soil764|Soil764.peg.1968

633. MNXR103011_c
   Alpha-D-Ribose 5-phosphate + L-Glutamine + Glyceraldehyde 3-phosphate -> H+ + Pyridoxal 5'-phosphate + 3 H2O + L-Glutamate + Phosphate  (cytosol)
   Genes: Soil764|Soil764.peg.2148

634. MNXR103368_c
   Pyridoxal 5'-phosphate + H2O -> Pyridoxal + Phosphate  (cytosol)
   Genes: Soil764|Soil764.peg.2342 or Soil764|Soil764.peg.3197 or Soil764|Soil764.peg.3259

635. MNXR103361_c
   ATP + Pyridoxal -> H+ + Pyridoxal 5'-phosphate + ADP  (cytosol)

636. MNXR103366_c
   Pyridoxine + NADP+ <-> H+ + Pyridoxal + NADPH  (cytosol)
   Genes: Soil764|Soil764.peg.3602

637. MNXR100277_c
   ATP + L-Glutamate -> L-Glutamate 5-phosphate + ADP  (cytosol)
   Genes: Soil764|Soil764.peg.2020

638. MNXR99896_c
   H+ + L-Glutamate 5-phosphate + NADPH -> L-Glutamate 5-semialdehyde + NADP+ + Phosphate  (cytosol)
   Genes: Soil764|Soil764.peg.2021

639. MNXR103352_c
   H2O + L-Glutamate 5-semialdehyde + NAD+ -> 2 H+ + NADH + L-Glutamate  (cytosol)
   Genes: Soil764|Soil764.peg.3610

640. MNXR100085_c
   H2O + NAD+ + L-Glutamate -> H+ + NADH + Ammonium + 2-Oxoglutarate  (cytosol)
   Genes: Soil764|Soil764.peg.1498

641. MNXR102169_c
   2-Oxo-3-hydroxy-4-phosphobutanoate + L-Glutamate <-> 2-Oxoglutarate + O-Phospho-4-hydroxy-L-threonine  (cytosol)
   Genes: Soil764|Soil764.peg.3442

642. MNXR102243_c
   H+ + 2-Oxoglutarate -> CO2 + Succinic semialdehyde  (cytosol)
   Genes: Soil764|Soil764.peg.1560

643. MNXR104541_c
   Succinic semialdehyde + H2O + NADP+ -> 2 H+ + Succinate + NADPH  (cytosol)
   Genes: Soil764|Soil764.peg.2262 or Soil764|Soil764.peg.3667 or Soil764|Soil764.peg.3863 or Soil764|Soil764.peg.541 or Soil764|Soil764.peg.887

644. MNXR107552_c
   Succinate + D-cystathionine <-> L-Cysteine + O-Succinyl-L-homoserine  (cytosol)
   Genes: Soil764|Soil764.peg.473

645. MNXR96994_c
   H2O + L-Cysteine -> H+ + Ammonium + Pyruvate + Hydrogen sulfide  (cytosol)
   Genes: Soil764|Soil764.peg.473

646. MNXR103067_c
   H2O + Pyruvate + Ubiquinone-8 -> CO2 + Ubiquinol-8 + Acetate  (cytosol)
   Genes: Soil764|Soil764.peg.2406 or Soil764|Soil764.peg.330

647. MNXR103068_c
   H+ + H2O + Pyruvate + 1.5 O2 + Phosphate -> CO2 + 2 Hydrogen peroxide + Acetyl phosphate  (cytosol)
   Genes: Soil764|Soil764.peg.330

648. MNXR103140_c
   H2O + Pyruvate + ATP -> 2 H+ + AMP + Phosphoenolpyruvate + Phosphate  (cytosol)
   Genes: Soil764|Soil764.peg.2101 or Soil764|Soil764.peg.2293 or Soil764|Soil764.peg.815

649. MNXR103371_c
   H+ + ADP + Phosphoenolpyruvate -> Pyruvate + ATP  (cytosol)
   Genes: Soil764|Soil764.peg.926

650. MNXR103379_c
   H+ + Pyruvate -> CO2 + Acetaldehyde  (cytosol)
   Genes: Soil764|Soil764.peg.2868

651. MNXR95725_c
   H+ + NADH + Acetaldehyde -> Ethanol + NAD+  (cytosol)
   Genes: Soil764|Soil764.peg.447

652. MNXR96457_c
   Hydrogen peroxide + Ethanol -> 2 H2O + Acetaldehyde  (cytosol)
   Genes: Soil764|Soil764.peg.451

653. MNXR95749_c
   H2O + Acetaldehyde + NAD+ -> 2 H+ + NADH + Acetate  (cytosol)
   Genes: Soil764|Soil764.peg.161 or Soil764|Soil764.peg.2472 or Soil764|Soil764.peg.3667 or Soil764|Soil764.peg.446 or Soil764|Soil764.peg.671

654. MNXR95750_c
   H2O + NADP+ + Acetaldehyde -> 2 H+ + Acetate + NADPH  (cytosol)
   Genes: Soil764|Soil764.peg.446

655. MNXR141859_c
   deoxyribose 5 phosphate <-> Glyceraldehyde 3-phosphate + Acetaldehyde  (cytosol)
   Genes: Soil764|Soil764.peg.516

656. MNXR138846_c
   Sedoheptulose 7-phosphate + Glyceraldehyde 3-phosphate <-> D-Erythrose 4-phosphate + D-Fructose 6-phosphate  (cytosol)
   Genes: Soil764|Soil764.peg.1048

657. MNXR138461_c
   Beta D glucose 6 phosphate <-> D-Fructose 6-phosphate  (cytosol)
   Genes: Soil764|Soil764.peg.1047

658. MNXR138476_c
   L-Glutamine + D-Fructose 6-phosphate -> D-Glucosamine 6-phosphate + L-Glutamate  (cytosol)
   Genes: Soil764|Soil764.peg.1306 or Soil764|Soil764.peg.315

659. MNXR138459_c
   H2O + D-Glucosamine 6-phosphate -> Ammonium + D-Fructose 6-phosphate  (cytosol)
   Genes: Soil764|Soil764.peg.2905

660. MNXR138563_c
   NAD+ + D-Mannitol 1-phosphate <-> H+ + NADH + D-Fructose 6-phosphate  (cytosol)
   Genes: Soil764|Soil764.peg.1770

661. MNXR138575_c
   D-Mannose 6-phosphate <-> D-Fructose 6-phosphate  (cytosol)
   Genes: Soil764|Soil764.peg.2393 or Soil764|Soil764.peg.560 or Soil764|Soil764.peg.612

662. MNXR138694_c
   ATP + D-Fructose 6-phosphate -> H+ + D-Fructose 1,6-bisphosphate + ADP  (cytosol)
   Genes: Soil764|Soil764.peg.1212 and Soil764|Soil764.peg.4015

663. MNXR138346_c
   H2O + D-Fructose 1,6-bisphosphate -> Phosphate + D-Fructose 6-phosphate  (cytosol)
   Genes: Soil764|Soil764.peg.1551 or Soil764|Soil764.peg.3155

664. MNXR138699_c
   D-Glucose 6-phosphate <-> D-Fructose 6-phosphate  (cytosol)
   Genes: Soil764|Soil764.peg.1047

665. MNXR138866_c
   D-Xylulose 5-phosphate + D-Erythrose 4-phosphate <-> Glyceraldehyde 3-phosphate + D-Fructose 6-phosphate  (cytosol)
   Genes: Soil764|Soil764.peg.1049 or Soil764|Soil764.peg.2519 or Soil764|Soil764.peg.2520 or (Soil764|Soil764.peg.2519 and Soil764|Soil764.peg.2520)

666. MNXR138987_c
   Phosphate + D-Fructose 6-phosphate -> H2O + D-Erythrose 4-phosphate + Acetyl phosphate  (cytosol)
   Genes: Soil764|Soil764.peg.3263

667. MNXR97842_c
   H2O + D-Erythrose 4-phosphate + NAD+ -> 2 H+ + NADH + 4-Phospho-D-erythronate  (cytosol)
   Genes: Soil764|Soil764.peg.1039

668. MNXR102495_c
   4-Phospho-D-erythronate + NAD+ <-> H+ + NADH + 2-Oxo-3-hydroxy-4-phosphobutanoate  (cytosol)
   Genes: Soil764|Soil764.peg.2652

669. MNXR99461_c
   Sedoheptulose 1 7 bisphosphate <-> D-Erythrose 4-phosphate + Dihydroxyacetone phosphate  (cytosol)
   Genes: Soil764|Soil764.peg.2345 or Soil764|Soil764.peg.3542

670. MNXR104869_c
   D-Xylulose 5-phosphate + D-Erythrose 4-phosphate <-> Glyceraldehyde 3-phosphate + 2 β-D-fructofuranose 6-phosphate  (cytosol)
   Genes: Soil764|Soil764.peg.1049 or Soil764|Soil764.peg.2520

671. MNXR104868_c
   Alpha-D-Ribose 5-phosphate + D-Xylulose 5-phosphate <-> Sedoheptulose 7-phosphate + Glyceraldehyde 3-phosphate  (cytosol)
   Genes: Soil764|Soil764.peg.1049 or Soil764|Soil764.peg.2519 or Soil764|Soil764.peg.2520 or (Soil764|Soil764.peg.2519 and Soil764|Soil764.peg.2520)

672. MNXR107105_c
   Sedoheptulose 7-phosphate + Glyceraldehyde 3-phosphate <-> D-Xylulose 5-phosphate + ribose 5 phosphate  (cytosol)
   Genes: Soil764|Soil764.peg.1049 or Soil764|Soil764.peg.2519 or Soil764|Soil764.peg.2520

673. MNXR106809_c
   ribose 5 phosphate <-> D-Ribulose 5-phosphate  (cytosol)
   Genes: Soil764|Soil764.peg.3473 or Soil764|Soil764.peg.2525 or Soil764|Soil764.peg.1997

674. MNXR104083_c
   D-Ribulose 5-phosphate <-> D-Xylulose 5-phosphate  (cytosol)
   Genes: Soil764|Soil764.peg.906

675. MNXR107093_c
   D-Xylulose 5-phosphate + Phosphate -> H2O + Acetyl phosphate + Glyceraldehyde 3-phosphate  (cytosol)
   Genes: Soil764|Soil764.peg.3263

676. MNXR104918_c
   Dihydroxyacetone phosphate <-> Glyceraldehyde 3-phosphate  (cytosol)
   Genes: Soil764|Soil764.peg.1041 or Soil764|Soil764.peg.3477

677. MNXR103369_c
   D-Ribulose 5-phosphate + L-Glutamine + Glyceraldehyde 3-phosphate -> H+ + Pyridoxal 5'-phosphate + 3 H2O + L-Glutamate + Phosphate  (cytosol)
   Genes: Soil764|Soil764.peg.2153 or Soil764|Soil764.peg.2147 or Soil764|Soil764.peg.2643 or Soil764|Soil764.peg.2148

678. MNXR100288_c
   D-Glutamate <-> L-Glutamate  (cytosol)
   Genes: Soil764|Soil764.peg.1627

679. MNXR100295_c
   ATP + L-Glutamate + TRNA (Glu) -> Diphosphate + AMP + L-Glutamyl-tRNA(Glu)  (cytosol)
   Genes: Soil764|Soil764.peg.1750

680. MNXR100294_c
   H+ + NADPH + L-Glutamyl-tRNA(Glu) -> L-Glutamate 1-semialdehyde + NADP+ + TRNA (Glu)  (cytosol)
   Genes: Soil764|Soil764.peg.1429

681. MNXR99850_c
   L-Glutamate 1-semialdehyde -> 5-Amino-4-oxopentanoate  (cytosol)
   Genes: Soil764|Soil764.peg.1439

682. MNXR103095_c
   2 5-Amino-4-oxopentanoate -> H+ + 2 H2O + Porphobilinogen  (cytosol)
   Genes: Soil764|Soil764.peg.1437

683. MNXR100658_c
   H2O + 4 Porphobilinogen -> 4 Ammonium + Hydroxymethylbilane  (cytosol)
   Genes: Soil764|Soil764.peg.1435

684. MNXR105139_c
   Hydroxymethylbilane -> H2O + Uroporphyrinogen III  (cytosol)
   Genes: Soil764|Soil764.peg.1436

685. MNXR105137_c
   2 S-Adenosyl-L-methionine + Uroporphyrinogen III -> H+ + 2 S-Adenosyl-L-homocysteine + Dihydrosirohydrochlorin  (cytosol)
   Genes: Soil764|Soil764.peg.427 or Soil764|Soil764.peg.513

686. MNXR105140_c
   4 H+ + Uroporphyrinogen III -> 4 CO2 + Coproporphyrinogen III  (cytosol)
   Genes: Soil764|Soil764.peg.1430

687. MNXR96880_c
   2 H+ + O2 + Coproporphyrinogen III -> 2 CO2 + 2 H2O + Protoporphyrinogen IX  (cytosol)
   Genes: Soil764|Soil764.peg.2214

688. MNXR103128_c
   Protoporphyrinogen IX + 1.5 O2 -> 3 H2O + Protoporphyrin  (cytosol)
   Genes: Soil764|Soil764.peg.1431 or Soil764|Soil764.peg.1588 or Soil764|Soil764.peg.1748 or Soil764|Soil764.peg.2048

689. MNXR99471_c
   Fe2+ + Protoporphyrin -> 2 H+ + Protoheme  (cytosol)
   Genes: Soil764|Soil764.peg.1434

690. MNXR115959_c
   H2O + Protoheme + Farnesyl diphosphate -> Diphosphate + 2 hemeO  (cytosol)
   Genes: Soil764|Soil764.peg.1050

691. MNXR139535_c
   H2O + Farnesyl diphosphate + Heme <-> H+ + Diphosphate + hemeO  (cytosol)
   Genes: Soil764|Soil764.peg.1050

692. MNXR138966_c
   Fe2+ + Protoporphyrin <-> 2 H+ + Heme  (cytosol)
   Genes: Soil764|Soil764.peg.1434

693. MNXR103132_c
   Protoporphyrinogen IX + 3 O2 -> 3 Hydrogen peroxide + Protoporphyrin  (cytosol)
   Genes: Soil764|Soil764.peg.1431

694. MNXR123278_c
   6 a menaquinone + Protoporphyrinogen IX -> Protoporphyrin + 6 a menaquinol  (cytosol)
   Genes: Soil764|Soil764.peg.1748

695. MNXR117388_c
   O2 + 4 a menaquinol -> 4 a menaquinone + 2 H2O  (cytosol)
   Genes: Soil764|Soil764.peg.188 or Soil764|Soil764.peg.2236

696. MNXR115885_c
   H+ + 2 a menaquinone + Formate -> CO2 + 2 a menaquinol  (cytosol)
   Genes: Soil764|Soil764.peg.970 or Soil764|Soil764.peg.971

697. MNXR123317_c
   2 a menaquinone + (S)-Dihydroorotate -> Orotate + 2 a menaquinol  (cytosol)
   Genes: Soil764|Soil764.peg.2231

698. MNXR102231_c
   Diphosphate + Orotidine 5'-phosphate <-> Orotate + 5-Phospho-alpha-D-ribose 1-diphosphate  (cytosol)
   Genes: Soil764|Soil764.peg.2338

699. MNXR96132_c
   ATP + 5-Phospho-alpha-D-ribose 1-diphosphate -> Diphosphate + 1-(5-Phosphoribosyl)-ATP  (cytosol)
   Genes: Soil764|Soil764.peg.913

700. MNXR103155_c
   1-(5-Phosphoribosyl)-ATP + H2O -> H+ + Diphosphate + 1-(5-Phosphoribosyl)-AMP  (cytosol)
   Genes: Soil764|Soil764.peg.912

701. MNXR103154_c
   1-(5-Phosphoribosyl)-AMP + H2O -> 1-(5-Phosphoribosyl)-5-[(5-phosphoribosylamino)methylideneamino]imidazole-4-carboxamide  (cytosol)
   Genes: Soil764|Soil764.peg.916

702. MNXR103169_c
   1-(5-Phosphoribosyl)-5-[(5-phosphoribosylamino)methylideneamino]imidazole-4-carboxamide -> 5-[(5-phospho-1-deoxyribulos-1-ylamino)methylideneamino]-1-(5-phosphoribosyl)imidazole-4-carboxamide  (cytosol)
   Genes: Soil764|Soil764.peg.2740

703. MNXR100811_c
   5-[(5-phospho-1-deoxyribulos-1-ylamino)methylideneamino]-1-(5-phosphoribosyl)imidazole-4-carboxamide + L-Glutamine -> H+ + D-erythro-1-(Imidazol-4-yl)glycerol 3-phosphate + 5-Amino-1-(5-Phospho-D-ribosyl)imidazole-4-carboxamide + L-Glutamate  (cytosol)
   Genes: Soil764|Soil764.peg.914

704. MNXR100813_c
   D-erythro-1-(Imidazol-4-yl)glycerol 3-phosphate -> 3-(Imidazol-4-yl)-2-oxopropyl phosphate + H2O  (cytosol)
   Genes: Soil764|Soil764.peg.2743

705. MNXR95852_c
   3-(Imidazol-4-yl)-2-oxopropyl phosphate + L-Glutamate -> L-Histidinol phosphate + 2-Oxoglutarate  (cytosol)
   Genes: Soil764|Soil764.peg.2744 or Soil764|Soil764.peg.760

706. MNXR100642_c
   L-Histidinol phosphate + H2O -> L-Histidinol + Phosphate  (cytosol)
   Genes: Soil764|Soil764.peg.3462

707. MNXR100587_c
   L-Histidinol + H2O + 2 NAD+ -> 3 H+ + 2 NADH + L-Histidine  (cytosol)
   Genes: Soil764|Soil764.peg.2639 or Soil764|Soil764.peg.3694

708. MNXR100639_c
   L-Histidine -> Ammonium + Urocanate  (cytosol)
   Genes: Soil764|Soil764.peg.2276

709. MNXR105150_c
   H2O + Urocanate -> 4-Imidazolone-5-propanoate  (cytosol)
   Genes: Soil764|Soil764.peg.2275

710. MNXR100896_c
   H2O + 4-Imidazolone-5-propanoate -> H+ + N-Formimidoyl-L-glutamate  (cytosol)
   Genes: Soil764|Soil764.peg.2876

711. MNXR99593_c
   H+ + H2O + N-Formimidoyl-L-glutamate -> Formamide + L-Glutamate  (cytosol)
   Genes: Soil764|Soil764.peg.2287

712. MNXR99615_c
   Formamide + H2O -> Ammonium + Formate  (cytosol)

713. MNXR106403_c
   Formate + NADP+ <-> CO2 + NADPH  (cytosol)
   Genes: Soil764|Soil764.peg.2599 or Soil764|Soil764.peg.500 or Soil764|Soil764.peg.925

714. MNXR138654_c
   Formamide + L-Glutamate -> H2O + N Formimino L glutamate  (cytosol)
   Genes: Soil764|Soil764.peg.2287

715. MNXR138654_c
   H2O + N Formimino L glutamate -> Formamide + 2 L-Glutamate  (cytosol)
   Genes: Soil764|Soil764.peg.2287

716. MNXR102221_c
   N2-Acetyl-L-ornithine + L-Glutamate <-> N-Acetyl-L-glutamate + Ornithine  (cytosol)
   Genes: Soil764|Soil764.peg.2720 or Soil764|Soil764.peg.3864

717. MNXR102137_c
   Carbamoyl phosphate + Ornithine <-> H+ + L-Citrulline + Phosphate  (cytosol)
   Genes: Soil764|Soil764.peg.2717

718. MNXR138060_c
   L-Citrulline + ATP + L-Aspartate -> H+ + Diphosphate + AMP + N(omega)-(L-Arginino)succinate  (cytosol)
   Genes: Soil764|Soil764.peg.2715

719. MNXR95949_c
   L-Citrulline + ATP + L-Aspartate -> H+ + Diphosphate + AMP + L Argininosuccinate  (cytosol)
   Genes: Soil764|Soil764.peg.2715

720. MNXR141914_c
   ATP + L-Aspartate + Citrulline <-> 2 H+ + Diphosphate + AMP + L Argininosuccinate  (cytosol)
   Genes: Soil764|Soil764.peg.2715

721. MNXR141874_c
   Carbamoyl phosphate + Ornithine -> H+ + Phosphate + Citrulline  (cytosol)
   Genes: Soil764|Soil764.peg.2717

722. MNXR102220_c
   2-Oxoglutarate + Ornithine <-> L-Glutamate 5-semialdehyde + 2 L-Glutamate  (cytosol)
   Genes: Soil764|Soil764.peg.2718 or Soil764|Soil764.peg.439

723. MNXR138701_c
   2-Oxoglutarate + L-Phenylalanine <-> L-Glutamate + Phenylpyruvate  (cytosol)
   Genes: Soil764|Soil764.peg.1218 or Soil764|Soil764.peg.1392 or Soil764|Soil764.peg.1786 or Soil764|Soil764.peg.2788

724. MNXR104947_c
   2-Oxoglutarate + L-Tryptophan <-> Indolepyruvate + L-Glutamate  (cytosol)
   Genes: Soil764|Soil764.peg.1386 or Soil764|Soil764.peg.1786 or Soil764|Soil764.peg.2788

725. MNXR113546_c
   Pyruvate + L-Tryptophan <-> Indolepyruvate + L-Alanine  (cytosol)
   Genes: Soil764|Soil764.peg.760 or Soil764|Soil764.peg.2744 or Soil764|Soil764.peg.2923

726. MNXR141984_c
   ATP + L-Alanine + UDP MurNAc -> H+ + ADP + Phosphate + UDP-N-acetylmuramoyl-L-alanine  (cytosol)
   Genes: Soil764|Soil764.peg.3707

727. MNXR95693_c
   L-Alanine -> D-Alanine  (cytosol)
   Genes: Soil764|Soil764.peg.1319

728. MNXR95678_c
   2 D-Alanine + ATP -> H+ + D-Alanyl-D-alanine + ADP + Phosphate  (cytosol)
   Genes: Soil764|Soil764.peg.1693

729. MNXR97134_c
   D-Alanine + H2O + O2 -> Ammonium + Hydrogen peroxide + Pyruvate  (cytosol)
   Genes: Soil764|Soil764.peg.1422

730. MNXR95844_c
   Ammonium + Chorismate <-> H+ + Anthranilate + H2O + Pyruvate  (cytosol)
   Genes: Soil764|Soil764.peg.917 and Soil764|Soil764.peg.1930

731. MNXR123129_c
   H+ + Pyruvate + Acetaldehyde -> ACTN + CO2  (cytosol)
   Genes: Soil764|Soil764.peg.330 or Soil764|Soil764.peg.2406 or Soil764|Soil764.peg.3135

732. MNXR134334_c
   BDOH + NAD+ <-> H+ + NADH + ACTN  (cytosol)
   Genes: Soil764|Soil764.peg.739 or Soil764|Soil764.peg.703

733. MNXR112943_c
   CoA + ACTN + NAD+ -> H+ + NADH + Acetyl-CoA + Acetaldehyde  (cytosol)
   Genes: Soil764|Soil764.peg.838

734. MNXR123189_c
   Acetyl-CoA + a [BCCP dimer]-N6-carboxybiotinyl-L-lysine -> Malonyl-CoA + a [BCCP dimer]-N6-biotinyl-L-lysine  (cytosol)
   Genes: Soil764|Soil764.peg.3246

735. MNXR106487_c
   Pyruvate + Malonyl-CoA <-> Acetyl-CoA + Oxaloacetate  (cytosol)
   Genes: Soil764|Soil764.peg.3732 or Soil764|Soil764.peg.485

736. MNXR109490_c
   Acetyl-CoA + D-Glucosamine 1-phosphate -> H+ + CoA + N-acetyl-alpha-D-glucosamine 1-phosphate  (cytosol)
   Genes: Soil764|Soil764.peg.530

737. MNXR106519_c
   H+ + UTP + N-acetyl-alpha-D-glucosamine 1-phosphate -> Diphosphate + UDP-N-acetyl-D-glucosamine  (cytosol)
   Genes: Soil764|Soil764.peg.530

738. MNXR105032_c
   UDP-N-acetyl-D-glucosamine + Phosphoenolpyruvate -> UDP N acetylglucosamine enolpyruvate + Phosphate  (cytosol)
   Genes: Soil764|Soil764.peg.1690 or Soil764|Soil764.peg.3637

739. MNXR141983_c
   NADP+ + UDP MurNAc <-> H+ + UDP N acetylglucosamine enolpyruvate + NADPH  (cytosol)
   Genes: Soil764|Soil764.peg.1186

740. MNXR141027_c
   H+ + UDP N acetylglucosamine enolpyruvate + NADPH -> NADP+ + UDP-N-acetyl-α-D-muramate  (cytosol)
   Genes: Soil764|Soil764.peg.1186

741. MNXR141024_c
   ATP + L-Alanine + UDP-N-acetyl-α-D-muramate -> H+ + UDP-N-acetyl-alpha-D-muramoyl-L-alanine + ADP + Phosphate  (cytosol)
   Genes: Soil764|Soil764.peg.3707

742. MNXR105038_c
   UDP-N-acetyl-alpha-D-muramoyl-L-alanine + ATP + D-Glutamate -> H+ + ADP + Phosphate + UDP-N-acetyl-alpha-D-muramoyl-L-alanyl-D-glutamate  (cytosol)
   Genes: Soil764|Soil764.peg.3710

743. MNXR107722_c
   ATP + Meso-2,6-Diaminoheptanedioate + UDP-N-acetyl-alpha-D-muramoyl-L-alanyl-D-glutamate -> H+ + UDP-N-acetylmuramoyl-L-alanyl-D-gamma-glutamyl-meso-2,6-diaminopimelate + ADP + Phosphate  (cytosol)
   Genes: Soil764|Soil764.peg.3713

744. MNXR108012_c
   UDP-N-acetyl-α-D-muramate + NAD+ <-> H+ + NADH + UDP N acetylglucosamine enolpyruvate  (cytosol)
   Genes: Soil764|Soil764.peg.1186

745. MNXR106650_c
   CoA + Malonate semialdehyde + NADP+ <-> CO2 + Acetyl-CoA + NADPH  (cytosol)
   Genes: Soil764|Soil764.peg.2865 or Soil764|Soil764.peg.3484

746. MNXR110413_c
   Acetyl-CoA + 7 Malonyl-CoA + Acyl carrier protein <-> 7 CoA + 7 CO2 + 3,5,7,9,11,13,15-Heptaoxo-hexadecanoyl-[acp]  (cytosol)
   Genes: Soil764|Soil764.peg.1738 or Soil764|Soil764.peg.2469

747. MNXR112693_c
   8 Malonyl-CoA + Acyl carrier protein <-> 8 CoA + 8 CO2 + 3,5,7,9,11,13,15-Heptaoxo-hexadecanoyl-[acp]  (cytosol)
   Genes: Soil764|Soil764.peg.1738 or Soil764|Soil764.peg.2469

748. MNXR113995_c
   (3R)-Citramalyl-CoA <-> Acetyl-CoA + Pyruvate  (cytosol)
   Genes: Soil764|Soil764.peg.940

749. R11671_c
   Acetyl-CoA + Malonyl-CoA <-> 2 Dodecanoyl ACP  (cytosol)
   Genes: Soil764|Soil764.peg.1075 or Soil764|Soil764.peg.772 or Soil764|Soil764.peg.1095 or Soil764|Soil764.peg.2592 or Soil764|Soil764.peg.1741 or Soil764|Soil764.peg.1738 or Soil764|Soil764.peg.2469 or Soil764|Soil764.peg.1740 or Soil764|Soil764.peg.1572

750. MNXR109082_c
   Malonyl-[acyl-carrier protein] + Dodecanoyl ACP -> CO2 + 3-Oxotetradecanoyl-[acyl-carrier protein] + Acyl carrier protein  (cytosol)
   Genes: Soil764|Soil764.peg.2469 or (Soil764|Soil764.peg.1738 and Soil764|Soil764.peg.1572) or Soil764|Soil764.peg.1740

751. MNXR113514_c
   Pyruvate + L-Aspartate 4-semialdehyde -> H+ + H2O + (2S,4S)-4-hydroxy-2,3,4,5-tetrahydrodipicolinate  (cytosol)
   Genes: Soil764|Soil764.peg.2762

752. MNXR111941_c
   Putrescine + Pyruvate <-> L-Alanine + 4-Aminobutanal  (cytosol)
   Genes: Soil764|Soil764.peg.3861

753. MNXR95865_c
   Malonate semialdehyde + L-Alanine <-> Beta-Alanine + Pyruvate  (cytosol)
   Genes: Soil764|Soil764.peg.3861

754. MNXR102345_c
   Beta-Alanine + ATP + (R)-Pantoate -> H+ + Diphosphate + AMP + (R)-Pantothenate  (cytosol)
   Genes: Soil764|Soil764.peg.3281

755. MNXR103050_c
   ATP + (R)-Pantothenate -> H+ + D-4'-Phosphopantothenate + ADP  (cytosol)
   Genes: Soil764|Soil764.peg.1305

756. MNXR95748_c
   2 H+ + NADH + Beta-Alanine <-> H2O + 3 Aminopropanal + NAD+  (cytosol)
   Genes: Soil764|Soil764.peg.2649 or Soil764|Soil764.peg.1199 or Soil764|Soil764.peg.446 or Soil764|Soil764.peg.887 or Soil764|Soil764.peg.3667 or Soil764|Soil764.peg.3859 or Soil764|Soil764.peg.671

757. MNXR141944_c
   Beta-Alanine + ATP + Pantoate -> 2 H+ + Diphosphate + AMP + (R)-Pantothenate  (cytosol)
   Genes: Soil764|Soil764.peg.3281

758. MNXR95862_c
   Beta-Alanine + 2-Oxoglutarate <-> Malonate semialdehyde + 2 L-Glutamate  (cytosol)
   Genes: Soil764|Soil764.peg.439 or Soil764|Soil764.peg.3861

759. MNXR101665_c
   CoA + Malonate semialdehyde + NAD+ -> NADH + CO2 + Acetyl-CoA  (cytosol)
   Genes: Soil764|Soil764.peg.3484

760. MNXR134275_c
   DKHP <-> Malonate semialdehyde + Dihydroxyacetone phosphate  (cytosol)
   Genes: Soil764|Soil764.peg.3482

761. MNXR101737_c
   H+ + Malonate semialdehyde + NADPH -> NADP+ + 3-hydroxypropanoate  (cytosol)
   Genes: Soil764|Soil764.peg.3235

762. MNXR112719_c
   CoA + ATP + 3-hydroxypropanoate -> Diphosphate + 3 Hydroxypropanoyl CoA + AMP  (cytosol)
   Genes: Soil764|Soil764.peg.40 or Soil764|Soil764.peg.2356

763. MNXR100691_c
   3 Hydroxypropanoyl CoA <-> H2O + Acrylyl CoA  (cytosol)
   Genes: Soil764|Soil764.peg.141 or Soil764|Soil764.peg.282 or Soil764|Soil764.peg.2322 or Soil764|Soil764.peg.877

764. MNXR116626_c
   2 H2O + Acrylyl CoA -> H+ + CoA + 3-hydroxypropanoate  (cytosol)
   Genes: Soil764|Soil764.peg.2322

765. MNXR139177_c
   3 Hydroxypropanoyl CoA + ADP + Phosphate <-> CoA + ATP + 3-hydroxypropanoate  (cytosol)
   Genes: Soil764|Soil764.peg.853

766. MNXR102415_c
   H+ + NADPH + Acrylyl CoA -> NADP+ + Propanoyl-CoA  (cytosol)
   Genes: Soil764|Soil764.peg.447 or Soil764|Soil764.peg.40 or Soil764|Soil764.peg.2356

767. MNXR102416_c
   Propanoyl-CoA + Phosphate -> CoA + Propanoyl phosphate  (cytosol)
   Genes: Soil764|Soil764.peg.157

768. MNXR95897_c
   Propanoyl phosphate + ADP <-> Propionate (n-C3:0) + ATP  (cytosol)
   Genes: Soil764|Soil764.peg.164

769. MNXR95222_c
   CoA + Propionate (n-C3:0) + ATP -> Diphosphate + AMP + Propanoyl-CoA  (cytosol)
   Genes: Soil764|Soil764.peg.209 or Soil764|Soil764.peg.3753 or Soil764|Soil764.peg.40

770. MNXR101662_c
   CoA + 3 Oxo 2 methylpropanoate + NAD+ <-> NADH + CO2 + Propanoyl-CoA  (cytosol)
   Genes: Soil764|Soil764.peg.3484 or Soil764|Soil764.peg.2865

771. MNXR106752_c
   CoA + ATP + Propionate <-> ADP + Propanoyl-CoA + Phosphate  (cytosol)
   Genes: Soil764|Soil764.peg.40 or Soil764|Soil764.peg.2356 or Soil764|Soil764.peg.3753 or Soil764|Soil764.peg.209

772. MNXR119750_c
   O2 + Propanoyl-CoA -> Hydrogen peroxide + Acrylyl CoA  (cytosol)
   Genes: Soil764|Soil764.peg.1158 or Soil764|Soil764.peg.2420 or Soil764|Soil764.peg.2594 or Soil764|Soil764.peg.2840 or Soil764|Soil764.peg.3530

773. MNXR113527_c
   H+ + NADH + Acrylyl CoA -> NAD+ + Propanoyl-CoA  (cytosol)
   Genes: Soil764|Soil764.peg.2906

774. MNXR121603_c
   H2O + Glyoxylate + Propanoyl-CoA -> H+ + CoA + (2R,3S)-3-methylmalate  (cytosol)
   Genes: Soil764|Soil764.peg.2811

775. MNXR106779_c
   (2R,3S)-3-methylmalate + NAD+ -> NADH + CO2 + 2-Oxobutanoate  (cytosol)
   Genes: Soil764|Soil764.peg.1673

776. MNXR139020_c
   (S)-2-hydroxybutanoate + NAD+ <-> H+ + NADH + 2-Oxobutanoate  (cytosol)
   Genes: Soil764|Soil764.peg.1746

777. MNXR114300_c
   2-Oxobutanoate + Thiamine diphosphate <-> CO2 + 2-(alpha-Hydroxypropyl)thiamine diphosphate  (cytosol)
   Genes: Soil764|Soil764.peg.2821 or Soil764|Soil764.peg.1792 or Soil764|Soil764.peg.357 or Soil764|Soil764.peg.210 or Soil764|Soil764.peg.358 or Soil764|Soil764.peg.2820 or Soil764|Soil764.peg.1791 or Soil764|Soil764.peg.211

778. MNXR114301_c
   2-(alpha-Hydroxypropyl)thiamine diphosphate + Enzyme N6-(lipoyl)lysine <-> Enzyme N6-(S-propyldihydrolipoyl)lysine + Thiamine diphosphate  (cytosol)
   Genes: Soil764|Soil764.peg.2821 or Soil764|Soil764.peg.1792 or Soil764|Soil764.peg.357 or Soil764|Soil764.peg.210 or Soil764|Soil764.peg.358 or Soil764|Soil764.peg.2820 or Soil764|Soil764.peg.1791 or Soil764|Soil764.peg.211

779. MNXR114302_c
   Propanoyl-CoA + Enzyme N6-(dihydrolipoyl)lysine <-> CoA + Enzyme N6-(S-propyldihydrolipoyl)lysine  (cytosol)
   Genes: Soil764|Soil764.peg.837

780. MNXR101698_c
   Thiamine diphosphate + 4-Methyl-2-oxopentanoate -> CO2 + 3-Methyl-1-hydroxybutyl-ThPP  (cytosol)
   Genes: Soil764|Soil764.peg.2821 or Soil764|Soil764.peg.1792 or Soil764|Soil764.peg.357 or Soil764|Soil764.peg.210 or Soil764|Soil764.peg.358 or Soil764|Soil764.peg.2820 or Soil764|Soil764.peg.1791 or Soil764|Soil764.peg.211

781. MNXR111209_c
   3-Methyl-1-hydroxybutyl-ThPP + Enzyme N6-(lipoyl)lysine -> S 3 Methylbutanoyl dihydrolipoamide E + Thiamine diphosphate  (cytosol)
   Genes: Soil764|Soil764.peg.2821 or Soil764|Soil764.peg.1792 or Soil764|Soil764.peg.357 or Soil764|Soil764.peg.210 or Soil764|Soil764.peg.358 or Soil764|Soil764.peg.2820 or Soil764|Soil764.peg.1791 or Soil764|Soil764.peg.211

782. MNXR101697_c
   Thiamine diphosphate + (S)-3-Methyl-2-oxopentanoate -> CO2 + 2-Methyl-1-hydroxybutyl-ThPP  (cytosol)
   Genes: Soil764|Soil764.peg.2821 or Soil764|Soil764.peg.1792 or Soil764|Soil764.peg.357 or Soil764|Soil764.peg.210 or Soil764|Soil764.peg.358 or Soil764|Soil764.peg.2820 or Soil764|Soil764.peg.1791 or Soil764|Soil764.peg.211

783. MNXR111210_c
   2-Methyl-1-hydroxybutyl-ThPP + Enzyme N6-(lipoyl)lysine -> Thiamine diphosphate + S 2 Methylbutanoyl dihydrolipoamide E  (cytosol)
   Genes: Soil764|Soil764.peg.2821 or Soil764|Soil764.peg.1792 or Soil764|Soil764.peg.357 or Soil764|Soil764.peg.210 or Soil764|Soil764.peg.358 or Soil764|Soil764.peg.2820 or Soil764|Soil764.peg.1791 or Soil764|Soil764.peg.211

784. MNXR135216_c
   Dihydrolipoamide + 2-Methylbutanoyl-CoA <-> CoA + S 2 Methylbutanoyl dihydrolipoamide E  (cytosol)
   Genes: Soil764|Soil764.peg.359 or Soil764|Soil764.peg.2819 or Soil764|Soil764.peg.1790 or Soil764|Soil764.peg.837

785. MNXR108002_c
   (S)-2-Methylbutanoyl-CoA + Enzyme N6-(dihydrolipoyl)lysine <-> CoA + S 2 Methylbutanoyl dihydrolipoamide E  (cytosol)
   Genes: Soil764|Soil764.peg.837

786. MNXR108745_c
   (S)-3-Methyl-2-oxopentanoate + Enzyme N6-(lipoyl)lysine <-> CO2 + S 2 Methylbutanoyl dihydrolipoamide E  (cytosol)
   Genes: Soil764|Soil764.peg.2821 or Soil764|Soil764.peg.1792 or Soil764|Soil764.peg.357 or Soil764|Soil764.peg.210 or Soil764|Soil764.peg.358 or Soil764|Soil764.peg.2820 or Soil764|Soil764.peg.1791 or Soil764|Soil764.peg.211

787. MNXR101417_c
   H2O + Oxaloacetate + Propanoyl-CoA <-> H+ + CoA + (2S,3S)-2-methylcitrate  (cytosol)
   Genes: Soil764|Soil764.peg.3757

788. MNXR106946_c
   ATP + Propionate <-> Propanoyl phosphate + ADP  (cytosol)
   Genes: Soil764|Soil764.peg.164

789. MNXR94900_c
   3 Hydroxypropanoyl CoA + H2O -> H+ + CoA + 3-hydroxypropanoate  (cytosol)
   Genes: Soil764|Soil764.peg.2320

790. MNXR99460_c
   D-Fructose 1-phosphate <-> D-Glyceraldehyde + Dihydroxyacetone phosphate  (cytosol)
   Genes: Soil764|Soil764.peg.3542

791. MNXR95709_c
   H+ + NADH + D-Glyceraldehyde <-> NAD+ + Glycerol  (cytosol)
   Genes: Soil764|Soil764.peg.3862

792. MNXR100348_c
   ATP + Glycerol -> H+ + Glycerol 3-phosphate + ADP  (cytosol)
   Genes: Soil764|Soil764.peg.3154

793. MNXR99857_c
   Palmitoyl-ACP (n-C16:0ACP) + Glycerol 3-phosphate -> 1-hexadecanoyl-sn-glycerol 3-phosphate + Acyl carrier protein  (cytosol)

794. MNXR99859_c
   Glycerol 3-phosphate + Cis-hexadec-9-enoyl-[acyl-carrier protein] (n-C16:1) -> 1-hexadec-9-enoyl-sn-glycerol 3-phosphate + Acyl carrier protein  (cytosol)

795. MNXR95564_c
   Cis-hexadec-9-enoyl-[acyl-carrier protein] (n-C16:1) + 1-hexadec-9-enoyl-sn-glycerol 3-phosphate -> 1,2-dihexadec-9-enoyl-sn-glycerol 3-phosphate + Acyl carrier protein  (cytosol)
   Genes: Soil764|Soil764.peg.3743

796. MNXR97159_c
   H+ + CTP + 1,2-dihexadec-9-enoyl-sn-glycerol 3-phosphate -> Diphosphate + CDP-1,2-dihexadec-9-enoylglycerol  (cytosol)

797. MNXR102594_c
   CDP-1,2-dihexadec-9-enoylglycerol + Glycerol 3-phosphate -> H+ + CMP + Phosphatidylglycerophosphate (dihexadec-9-enoyl, n-C16:1)  (cytosol)

798. MNXR135845_c
   H2O + 1-hexadec-9-enoyl-sn-glycerol 3-phosphate <-> 2 H+ + Glycerol 3-phosphate + hexadecenoate  (cytosol)
   Genes: Soil764|Soil764.peg.3572 or Soil764|Soil764.peg.2230

799. MNXR99862_c
   Glycerol 3-phosphate + Cis-octadec-11-enoyl-[acyl-carrier protein] (n-C18:1) -> 1-octadec-11-enoyl-sn-glycerol 3-phosphate + Acyl carrier protein  (cytosol)

800. MNXR135846_c
   H2O + 1-octadec-11-enoyl-sn-glycerol 3-phosphate <-> 2 H+ + octadecenoate + Glycerol 3-phosphate  (cytosol)
   Genes: Soil764|Soil764.peg.3572 or Soil764|Soil764.peg.2230

801. MNXR142316_c
   H2O + L 2 Lysophosphatidylethanolamine <-> H+ + octadecenoate + Glycerophosphoethanolamine  (cytosol)
   Genes: Soil764|Soil764.peg.3572 or Soil764|Soil764.peg.2230

802. MNXR99875_c
   FAD + Glycerol 3-phosphate -> FADH2 + Dihydroxyacetone phosphate  (cytosol)
   Genes: Soil764|Soil764.peg.2202 or Soil764|Soil764.peg.2877

803. MNXR101551_c
   Dihydroxyacetone phosphate -> Methylglyoxal + Phosphate  (cytosol)
   Genes: Soil764|Soil764.peg.1819 (can also be spontaneous)

804. MNXR95788_c
   H+ + Methylglyoxal + NADPH -> Acetol + NADP+  (cytosol)
   Genes: Soil764|Soil764.peg.1312 or Soil764|Soil764.peg.3108 or Soil764|Soil764.peg.3526

805. MNXR95790_c
   H+ + NADH + Acetol -> NAD+ + (R)-Propane-1,2-diol  (cytosol)

806. MNXR95713_c
   H+ + NADH + D-Lactaldehyde <-> NAD+ + (R)-Propane-1,2-diol  (cytosol)

807. MNXR100354_c
   H2O + Methylglyoxal -> H+ + D-Lactate  (cytosol)
   Genes: Soil764|Soil764.peg.1719

808. MNXR101010_c
   H+ + Methylglyoxal + NADPH -> L-Lactaldehyde + NADP+  (cytosol)
   Genes: Soil764|Soil764.peg.2200

809. MNXR101018_c
   H2O + L-Lactaldehyde + NAD+ -> 2 H+ + NADH + L-Lactate  (cytosol)
   Genes: Soil764|Soil764.peg.161 or Soil764|Soil764.peg.2262 or Soil764|Soil764.peg.3667 or Soil764|Soil764.peg.3862 or Soil764|Soil764.peg.446

810. MNXR101273_c
   L-Lactate + Ubiquinone-8 -> Ubiquinol-8 + Pyruvate  (cytosol)
   Genes: Soil764|Soil764.peg.310 or Soil764|Soil764.peg.67

811. MNXR123105_c
   H+ + Pyruvate + Pyruvate-dehydrogenase-lipoate -> CO2 + Pyruvate-dehydrogenase-acetylDHlipoyl  (cytosol)
   Genes: Soil764|Soil764.peg.1 or Soil764|Soil764.peg.2 or Soil764|Soil764.peg.3 or Soil764|Soil764.peg.210 or Soil764|Soil764.peg.211 or Soil764|Soil764.peg.358

812. MNXR123104_c
   CoA + Pyruvate-dehydrogenase-acetylDHlipoyl -> Pyruvate-dehydrogenase-dihydrolipoate + Acetyl-CoA  (cytosol)
   Genes: Soil764|Soil764.peg.1790 or Soil764|Soil764.peg.2819

813. MNXR123103_c
   Pyruvate-dehydrogenase-dihydrolipoate + NAD+ -> H+ + NADH + Pyruvate-dehydrogenase-lipoate  (cytosol)
   Genes: Soil764|Soil764.peg.508 or Soil764|Soil764.peg.3084

814. MNXR117600_c
   2 2 Hydroxyethyl ThPP + Pyruvate-dehydrogenase-lipoate -> Thiamine diphosphate + Pyruvate-dehydrogenase-acetylDHlipoyl  (cytosol)
   Genes: Soil764|Soil764.peg.2821 or Soil764|Soil764.peg.1792 or Soil764|Soil764.peg.357 or Soil764|Soil764.peg.358 or Soil764|Soil764.peg.2820 or Soil764|Soil764.peg.1791 or Soil764|Soil764.peg.211 or Soil764|Soil764.peg.3

815. MNXR116976_c
   Ubiquinone + H2O + Pyruvate -> CO2 + Ubiquinol + Acetate  (cytosol)
   Genes: Soil764|Soil764.peg.330 or Soil764|Soil764.peg.2406 or Soil764|Soil764.peg.3135

816. MNXR106431_c
   H+ + Pyruvate + O2 + Phosphate -> CO2 + Hydrogen peroxide + Acetyl phosphate  (cytosol)
   Genes: Soil764|Soil764.peg.330 or Soil764|Soil764.peg.2406 or Soil764|Soil764.peg.3135

817. MNXR101037_c
   H+ + NADH + Pyruvate -> D-Lactate + NAD+  (cytosol)
   Genes: Soil764|Soil764.peg.1669

818. MNXR105217_c
   L-Valine + Pyruvate <-> 3-Methyl-2-oxobutanoate + L-Alanine  (cytosol)
   Genes: Soil764|Soil764.peg.1376 or Soil764|Soil764.peg.1840

819. MNXR102173_c
   CoA + 3-Methyl-2-oxobutanoate + NAD+ -> NADH + CO2 + Isobutyryl-CoA  (cytosol)
   Genes: Soil764|Soil764.peg.2819 or Soil764|Soil764.peg.359 or Soil764|Soil764.peg.838

820. MNXR95362_c
   O2 + 2 Isobutyryl-CoA -> 2 H2O + 2 2-Methylprop-2-enoyl-CoA  (cytosol)
   Genes: Soil764|Soil764.peg.1118 or Soil764|Soil764.peg.2815

821. MNXR138263_c
   H2O + 2-Methylprop-2-enoyl-CoA -> (S)-3-Hydroxyisobutyryl-CoA  (cytosol)

822. MNXR137943_c
   H2O + (S)-3-Hydroxyisobutyryl-CoA -> H+ + CoA + 3-Hydroxy-2-methylpropanoate  (cytosol)

823. MNXR100633_c
   3-Hydroxy-2-methylpropanoate + NAD+ -> H+ + NADH + (S)-Methylmalonate semialdehyde  (cytosol)
   Genes: Soil764|Soil764.peg.2321 or Soil764|Soil764.peg.3540

824. MNXR101666_c
   CoA + NAD+ + (S)-Methylmalonate semialdehyde -> NADH + CO2 + Propanoyl-CoA  (cytosol)
   Genes: Soil764|Soil764.peg.3484